Xylene degradation in Clostridium saudiense (metagenomic species pangenome msp_0362)
Subsystem of Gut microbiome atlas model msp_0362, a genome-scale metabolic model of Clostridium saudiense (metagenomic species pangenome msp_0362). It holds 3 reactions.
The model file names no subsystems; reactions are grouped by the subsystem or pathway that their identifiers have in BiGG, VMH, KEGG or MetaCyc, so a group may be only a fragment of its pathway.

1. 2-Hydroxy-5-methyl-cis,cis-muconate 2-Oxo-5-methyl-cis-muconate (rxn03690), EC 5.3.2.-
   2-Hydroxy-5-methyl-cis,cis-muconate → 2-Oxo-5-methyl-cis-muconate  (cytosol)

2. 2-Oxo-5-methyl-cis-muconate carboxy-lyase (rxn03675), EC 4.1.1.77
   H+ + 2-Oxo-5-methyl-cis-muconate → CO2 + 2-Hydroxy-cis-hex-2,4-dienoate  (cytosol)

3. 4-Hydroxy-2-oxohexanoate hydro-lyase (rxn04095), EC 4.2.1.80
   H2O + 2-Hydroxy-cis-hex-2,4-dienoate → 4-Hydroxy-2-oxohexanoate  (cytosol)